# Peptidoglycan biosynthesis - Amycolatopsis mediterranei U32
KEGG pathway amd00550
Organism: Amycolatopsis mediterranei U32 (Prokaryotes > Bacteria > Actinomycetota > Amycolatopsis)
Projected from a reference pathway through KEGG orthologs, so not all of it need apply to this organism.
Class: Metabolism > Glycan biosynthesis and metabolism

Peptidoglycan is a macromolecule made of long aminosugar strands cross-linked by short peptides. It forms the cell wall in bacteria surrounding the cytoplasmic membrane. The glycan strands are typically comprised of repeating N-acetylglucosamine (GlcNAc) and N-acetylmuramic acid (MurNAc) disaccharides. Each MurNAc is linked to a peptide of three to five amino acid residues. Disaccharide subunits are first assembled on the cytoplasmic side of the bacterial membrane on a polyisoprenoid anchor (lipid I and II). Polymerization of disaccharide subunits by transglycosylases and cross-linking of glycan strands by transpeptidases occur on the other side of the membrane. Bacterial cell wall biosynthesis inhibitors form a major class of antibiotics.

Reactions:
* UDP-N-acetyl-alpha-D-glucosamine => UDP-N-acetyl-3-(1-carboxyvinyl)-D-glucosamine. Phosphoenolpyruvate + UDP-N-acetyl-alpha-D-glucosamine <=> UDP-N-acetyl-3-(1-carboxyvinyl)-D-glucosamine + Orthophosphate (R00660, EC 2.5.1.7). Catalysed by UDP-N-acetylglucosamine 1-carboxyvinyltransferase: murA (AMED_7770).
* UDP-N-acetyl-3-(1-carboxyvinyl)-D-glucosamine => UDP-N-acetylmuramate. UDP-N-acetylmuramate + NAD+ <=> UDP-N-acetyl-3-(1-carboxyvinyl)-D-glucosamine + NADH + H+ (R03191, EC 1.3.1.98). Catalysed by UDP-N-acetylmuramate dehydrogenase: murB (AMED_0450).
* UDP-N-acetylmuramate => UDP-N-acetylmuramoyl-L-alanine. ATP + UDP-N-acetylmuramate + L-Alanine <=> ADP + Orthophosphate + UDP-N-acetylmuramoyl-L-alanine (R03193, EC 6.3.2.8). Catalysed by UDP-N-acetylmuramate--alanine ligase: murC (AMED_6250).
* UDP-N-acetylmuramoyl-L-alanine => UDP-N-acetylmuramoyl-L-alanyl-D-glutamate. ATP + UDP-N-acetylmuramoyl-L-alanine + D-Glutamate <=> ADP + Orthophosphate + UDP-N-acetylmuramoyl-L-alanyl-D-glutamate (R02783, EC 6.3.2.9). Catalysed by UDP-N-acetylmuramoylalanine--D-glutamate ligase: murD (AMED_6253).
* UDP-N-acetylmuramoyl-L-alanyl-gamma-D-glutamyl-L-lysine + D-Alanyl-D-alanine => UDPMurNAc(oyl-L-Ala-D-gamma-Glu-L-Lys-D-Ala-D-Ala). ATP + UDP-N-acetylmuramoyl-L-alanyl-gamma-D-glutamyl-L-lysine + D-Alanyl-D-alanine <=> ADP + Orthophosphate + UDPMurNAc(oyl-L-Ala-D-gamma-Glu-L-Lys-D-Ala-D-Ala) (R04573, EC 6.3.2.10). Catalysed by UDP-N-acetylmuramoyl-tripeptide--D-alanyl-D-alanine ligase: murF (AMED_6255).
* UDPMurNAc(oyl-L-Ala-D-gamma-Glu-L-Lys-D-Ala-D-Ala) + di-trans,poly-cis-Undecaprenyl phosphate => MurAc(oyl-L-Ala-D-gamma-Glu-L-Lys-D-Ala-D-Ala)-diphospho-undecaprenol. UDPMurNAc(oyl-L-Ala-D-gamma-Glu-L-Lys-D-Ala-D-Ala) + di-trans,poly-cis-Undecaprenyl phosphate <=> UMP + MurAc(oyl-L-Ala-D-gamma-Glu-L-Lys-D-Ala-D-Ala)-diphospho-undecaprenol (R05629, EC 2.7.8.13). Catalysed by phospho-N-acetylmuramoyl-pentapeptide-transferase: mraY (AMED_6254).
* MurAc(oyl-L-Ala-D-gamma-Glu-L-Lys-D-Ala-D-Ala)-diphospho-undecaprenol => Undecaprenyl-diphospho-N-acetylmuramoyl-(N-acetylglucosamine)-L-alanyl-gamma-D-glutamyl-L-lysyl-D-alanyl-D-alanine. MurAc(oyl-L-Ala-D-gamma-Glu-L-Lys-D-Ala-D-Ala)-diphospho-undecaprenol + UDP-N-acetyl-alpha-D-glucosamine <=> Undecaprenyl-diphospho-N-acetylmuramoyl-(N-acetylglucosamine)-L-alanyl-gamma-D-glutamyl-L-lysyl-D-alanyl-D-alanine + UDP (R05662, EC 2.4.1.227). Catalysed by UDP-N-acetylglucosamine--N-acetylmuramyl-(pentapeptide) pyrophosphoryl-undecaprenol N-acetylglucosamine transferase: murG (AMED_6251).
* Undecaprenyl-diphospho-N-acetylmuramoyl-(N-acetylglucosamine)-L-alanyl-gamma-D-glutamyl-L-lysyl-D-alanyl-D-alanine => Undecaprenyl-diphospho-N-acetylmuramoyl-(N-acetylglucosamine)-L-alanyl-D-isoglutaminyl-L-lysyl-D-alanyl-D-alanine. ATP + Undecaprenyl-diphospho-N-acetylmuramoyl-(N-acetylglucosamine)-L-alanyl-gamma-D-glutamyl-L-lysyl-D-alanyl-D-alanine + Ammonia <=> ADP + Orthophosphate + Undecaprenyl-diphospho-N-acetylmuramoyl-(N-acetylglucosamine)-L-alanyl-D-isoglutaminyl-L-lysyl-D-alanyl-D-alanine (R05030, EC 6.3.5.13). Catalysed by lipid II isoglutaminyl synthase (glutamine-hydrolysing): AMED_8637; lipid II isoglutaminyl synthase (glutamine-hydrolysing): AMED_8638.
* UDP-N-acetylmuramoyl-L-alanyl-D-glutamate => UDP-N-acetylmuramoyl-L-alanyl-gamma-D-glutamyl-meso-2,6-diaminopimelate. ATP + UDP-N-acetylmuramoyl-L-alanyl-D-glutamate + meso-2,6-Diaminoheptanedioate <=> ADP + Orthophosphate + UDP-N-acetylmuramoyl-L-alanyl-gamma-D-glutamyl-meso-2,6-diaminopimelate (R02788, EC 6.3.2.13). Catalysed by UDP-N-acetylmuramoyl-L-alanyl-D-glutamate--2,6-diaminopimelate ligase: murE (AMED_6256).
* UDP-N-acetylmuramoyl-L-alanyl-gamma-D-glutamyl-meso-2,6-diaminopimelate + D-Alanyl-D-alanine => UDP-N-acetylmuramoyl-L-alanyl-D-glutamyl-6-carboxy-L-lysyl-D-alanyl-D-alanine. ATP + UDP-N-acetylmuramoyl-L-alanyl-gamma-D-glutamyl-meso-2,6-diaminopimelate + D-Alanyl-D-alanine <=> ADP + Orthophosphate + UDP-N-acetylmuramoyl-L-alanyl-D-glutamyl-6-carboxy-L-lysyl-D-alanyl-D-alanine (R04617, EC 6.3.2.10). Catalysed by UDP-N-acetylmuramoyl-tripeptide--D-alanyl-D-alanine ligase: murF.
* UDP-N-acetylmuramoyl-L-alanyl-D-glutamyl-6-carboxy-L-lysyl-D-alanyl-D-alanine + di-trans,poly-cis-Undecaprenyl phosphate => Undecaprenyl-diphospho-N-acetylmuramoyl-L-alanyl-D-glutamyl-meso-2,6-diaminopimeloyl-D-alanyl-D-alanine. UDP-N-acetylmuramoyl-L-alanyl-D-glutamyl-6-carboxy-L-lysyl-D-alanyl-D-alanine + di-trans,poly-cis-Undecaprenyl phosphate <=> UMP + Undecaprenyl-diphospho-N-acetylmuramoyl-L-alanyl-D-glutamyl-meso-2,6-diaminopimeloyl-D-alanyl-D-alanine (R05630, EC 2.7.8.13). Catalysed by phospho-N-acetylmuramoyl-pentapeptide-transferase: mraY.
* Undecaprenyl-diphospho-N-acetylmuramoyl-L-alanyl-D-glutamyl-meso-2,6-diaminopimeloyl-D-alanyl-D-alanine => Undecaprenyl-diphospho-N-acetylmuramoyl-(N-acetylglucosamine)-L-alanyl-D-glutamyl-meso-2,6-diaminopimeloyl-D-alanyl-D-alanine. Undecaprenyl-diphospho-N-acetylmuramoyl-L-alanyl-D-glutamyl-meso-2,6-diaminopimeloyl-D-alanyl-D-alanine + UDP-N-acetyl-alpha-D-glucosamine <=> Undecaprenyl-diphospho-N-acetylmuramoyl-(N-acetylglucosamine)-L-alanyl-D-glutamyl-meso-2,6-diaminopimeloyl-D-alanyl-D-alanine + UDP (R05032, EC 2.4.1.227). Catalysed by UDP-N-acetylglucosamine--N-acetylmuramyl-(pentapeptide) pyrophosphoryl-undecaprenol N-acetylglucosamine transferase: murG.
* UDP-N-acetyl-3-(1-carboxyvinyl)-D-glucosamine => UDP-N-acetylmuramate. UDP-N-acetylmuramate + NADP+ <=> UDP-N-acetyl-3-(1-carboxyvinyl)-D-glucosamine + NADPH + H+ (R03192, EC 1.3.1.98). Catalysed by UDP-N-acetylmuramate dehydrogenase: murB.
* D-Alanine <=> D-Alanyl-D-alanine. ATP + 2 D-Alanine <=> ADP + Orthophosphate + D-Alanyl-D-alanine (R01150, EC 6.3.2.4). Catalysed by D-alanine-D-alanine ligase: ddlA (AMED_9358), ddlA (AMED_1742).
* trans,trans-Farnesyl diphosphate => di-trans,poly-cis-Undecaprenyl diphosphate. trans,trans-Farnesyl diphosphate + 8 Isopentenyl diphosphate <=> di-trans,poly-cis-Undecaprenyl diphosphate + 8 Diphosphate (R06447, EC 2.5.1.31). Catalysed by undecaprenyl diphosphate synthase: uppS (AMED_6614).
* di-trans,poly-cis-Undecaprenyl diphosphate => di-trans,poly-cis-Undecaprenyl phosphate. di-trans,poly-cis-Undecaprenyl diphosphate + H2O <=> di-trans,poly-cis-Undecaprenyl phosphate + Orthophosphate (R05627, EC 3.6.1.27). Catalysed by undecaprenyl-diphosphatase: bacA (AMED_4636), bacA (AMED_6497), bacA (AMED_1207).

Other genes on the map:
* ftsI (AMED_6258): cell division protein FtsI [K03587; EC 3.4.16.4]
* AMED_0053: peptidoglycan glycosyltransferase [K05364]
* dacC (AMED_4394): D-alanyl-D-alanine carboxypeptidase [K07258; EC 3.4.16.4]
* dacC (AMED_0845): D-alanyl-D-alanine carboxypeptidase [K07258; EC 3.4.16.4]
* dacB (AMED_8756): D-alanyl-D-alanine carboxypeptidase [K07259; EC 3.4.16.4, 3.4.21.-]
* AMED_8285: D-alanyl-D-alanine carboxypeptidase [K07260; EC 3.4.17.14]
